One subsystem of Model Exported from COBRA Toolbox (emilpaulitz/PCM), a genome-scale metabolic model of Arabidopsis thaliana: 4 reactions and 6 genes.

1. UDPG epimerase, EC 5.1.3.2
   UDP-Glucose <=> UDP-alpha-D-galactose  (chloroplast)

2. UDP-glucose:alpha-D-galactose-1-phosphate uridylyltransferase, EC 2.7.7.12
   UDP-Glucose + alpha-D-Galactose 1-phosphate <=> UDP-alpha-D-galactose + 2 H+, proton + Glucose 1-phosphate  (chloroplast)
   Note: Evidence and GPR from Uniprot or BRENDA

3. UTP:alpha-D-galactose-1-phosphate uridylyltransferase, EC 2.7.7.10, 2.7.7.64
   Uridine triphosphate + alpha-D-Galactose 1-phosphate <=> Diphosphate, Pyrophosphate + UDP-alpha-D-galactose + H+, proton  (chloroplast)
   Genes: Potri.002G077400 or Potri.005G183200 or Potri.019G034400 or Potri.006G233200
   Note: Evidence and GPR from Uniprot or BRENDA

4. ATP:alpha-D-galactose 1-phosphotransferase, EC 2.7.1.6
   Adenosine 5-triphosphate + H+, proton + alpha-D-Galactose <=> Adenosine 5-diphosphate + alpha-D-Galactose 1-phosphate  (chloroplast)
   Genes: Potri.008G102800 or Potri.010G148100
   Note: Evidence and GPR from Uniprot or BRENDA

Genes: Potri.008G102800, Potri.010G148100, Potri.002G077400, Potri.005G183200, Potri.019G034400, Potri.006G233200

Subsystem: MetaCyc:stachyose degradation